Path2Models BMID000000142526: Fructose and mannose metabolism
Organism: Streptococcus agalactiae serotype Ia (strain GD201008-001)
14 reactions and 18 genes.
The model assigns no subsystems; reactions are grouped by the KEGG pathway of their KEGG reaction, so a group may be only a fragment of its pathway. Arrows are two-way because the pipeline did not curate directions.

reaction | equation | compartment | EC | gene rule | PMID
MNXR2184_i: D-fructose-1,6-bisphosphate D-glyceraldehyde-3-phosphate-lyase (glycerone-phosphate-forming) | D-fructofuranose 1,6-bisphosphate(4-) <=> D-glyceraldehyde 3-phosphate + glycerone phosphate | intracellular | 4.1.2.13 | A964_0130 | -
MNXR5115_i: D-glyceraldehyde-3-phosphate aldose-ketose-isomerase | glycerone phosphate <=> D-glyceraldehyde 3-phosphate | intracellular | 5.3.1.1 | A964_0765 | -
MNXR2185_i: D-Fructose 1-phosphate D-glyceraldehyde-3-phosphate-lyase | D-glyceraldehyde + glycerone phosphate <=> D-fructofuranose 1-phosphate(2-) | intracellular | 4.1.2.13 | A964_0130 | -
MNXR59461_i: Protein-N(pai)-phosphohistidine:sugar N(pai)-phosphotransferase | 2 H(+) + Protein histidine + D-fructofuranose 1-phosphate(2-) <=> beta-D-fructofuranose + Protein N(pi)-phospho-L-histidine | intracellular | 2.7.1.69 | A964_1260 or A964_1656 or A964_1657 | -
MNXR15097_i: Protein-N(pai)-phosphohistidine:sugar N(pai)-phosphotransferase | 2 H(+) + D-mannopyranose 6-phosphate(2-) + Protein histidine <=> D-mannopyranose + Protein N(pi)-phospho-L-histidine | intracellular | 2.7.1.69 | A964_0365 or A964_0366 or A964_0367 or A964_1807 or A964_1808 or A964_1809 or A964_1810 | -
MNXR2949_i: ATP:D-mannose 6-phosphotransferase | H(+) + D-mannopyranose 6-phosphate(2-) + ADP <=> D-mannopyranose + ATP | intracellular | 2.7.1.1, 2.7.1.7 | A964_0365 or A964_0366 or A964_0367 or A964_1807 or A964_1808 or A964_1809 or A964_1810 | -
MNXR35952_i: ATP:D-fructose 6-phosphotransferase | H(+) + ADP + beta-D-fructofuranose 6-phosphate(2-) <=> beta-D-fructofuranose + ATP | intracellular | 2.7.1.1, 2.7.1.4 | A964_1593 | -
MNXR20480_i: ATP:D-fructose 1-phosphotransferase | H(+) + ADP + D-fructofuranose 1-phosphate(2-) <=> beta-D-fructofuranose + ATP | intracellular | 2.7.1.3 | A964_1260 or A964_1656 or A964_1657 | -
MNXR2301_i: ATP:D-fructose-1-phosphate 6-phosphotransferase | H(+) + D-fructofuranose 1,6-bisphosphate(4-) + ADP <=> ATP + D-fructofuranose 1-phosphate(2-) | intracellular | 2.7.1.56 | A964_1261 | -
MNXR4634_i: L-Rhamnulose-1-phosphate lactaldehyde-lyase | (S)-lactaldehyde + glycerone phosphate <=> L-rhamnulose 1-phosphate(2-) | intracellular | 4.1.2.19 | A964_0454 | -
MNXR39694_i: ATP:D-fructose-6-phosphate 1-phosphotransferase | H(+) + D-fructofuranose 1,6-bisphosphate(4-) + ADP <=> ATP + beta-D-fructofuranose 6-phosphate(2-) | intracellular | 2.7.1.11 | A964_0919 or A964_0548 | -
MNXR39683_i: D-Fructose-1,6-bisphosphate 1-phosphohydrolase | H2O + D-fructofuranose 1,6-bisphosphate(4-) <=> beta-D-fructofuranose 6-phosphate(2-) + phosphate | intracellular | 3.1.3.11 | A964_0548 or A964_0919 | -
MNXR35641_i: D-mannose-6-phosphate aldose-ketose-isomerase | beta-D-fructofuranose 6-phosphate(2-) <=> D-mannopyranose 6-phosphate(2-) | intracellular | 5.3.1.8 | A964_1592 | -
MNXR39690_i: diphosphate:D-fructose-6-phosphate 1-phosphotransferase | H(+) + D-fructofuranose 1,6-bisphosphate(4-) + phosphate <=> diphosphate(3-) + beta-D-fructofuranose 6-phosphate(2-) | intracellular | 2.7.1.90 | A964_0548 or A964_0919 | -

Genes: A964_0130, A964_0765, A964_0919, A964_0548, A964_1260, A964_1656, A964_1657, A964_0365, A964_0366, A964_0367, A964_1807, A964_1808, A964_1809, A964_1810, A964_1593, A964_1592, A964_1261, A964_0454